A KEGG organism pathway
Organism: Shewanella putrefaciens 200 (Prokaryotes > Bacteria > other Gammaproteobacteria > Shewanella)
Projected from a reference pathway through KEGG orthologs, so not all of it need apply to this organism.

Reaction sequence 1:
1. 3-Phospho-D-glycerate => 3-Phosphonooxypyruvate. 3-Phospho-D-glycerate + NAD+ <=> 3-Phosphonooxypyruvate + NADH + H+ (R01513, EC 1.1.1.95). Catalysed by D-3-phosphoglycerate dehydrogenase / 2-oxoglutarate reductase: Sput200_3249.
2. 3-Phosphonooxypyruvate => O-Phospho-L-serine. O-Phospho-L-serine + 2-Oxoglutarate <=> 3-Phosphonooxypyruvate + L-Glutamate (R04173, EC 2.6.1.52). Catalysed by phosphoserine aminotransferase: Sput200_1941.
3. O-Phospho-L-serine => L-Serine. O-Phospho-L-serine + H2O <=> L-Serine + Orthophosphate (R00582, EC 3.1.3.3). Catalysed by phosphoserine phosphatase: Sput200_2960.

Reaction sequence 2 (genes listed for only part of it):
1. Glycine => L-Serine. 5,10-Methylenetetrahydrofolate + Glycine + H2O <=> Tetrahydrofolate + L-Serine (R00945, EC 2.1.2.1). Catalysed by glycine hydroxymethyltransferase: Sput200_2918.
2. L-Serine => Hydroxypyruvate. L-Serine + Glyoxylate <=> Hydroxypyruvate + Glycine (R00588, EC 2.6.1.45). Catalysed by alanine-glyoxylate transaminase / serine-glyoxylate transaminase / serine-pyruvate transaminase: Sput200_3623.
3. Hydroxypyruvate => D-Glycerate. D-Glycerate + NAD+ <=> Hydroxypyruvate + NADH + H+ (R01388, EC 1.1.1.29). Catalysed by glycerate dehydrogenase: Sput200_0996.
4. D-Glycerate => 2-Phospho-D-glycerate. Reaction R08572. No gene is listed for this step.
5. 2-Phospho-D-glycerate <=> Phosphoenolpyruvate. 2-Phospho-D-glycerate <=> Phosphoenolpyruvate + H2O (R00658, EC 4.2.1.11). Catalysed by enolase 1/2/3: Sput200_2895.
6. Phosphoenolpyruvate => Oxaloacetate. Orthophosphate + Oxaloacetate <=> H2O + Phosphoenolpyruvate + CO2 (R00345, EC 4.1.1.31). Catalysed by phosphoenolpyruvate carboxylase: Sput200_4030.
7. Oxaloacetate => (S)-Malate. (S)-Malate + NAD+ <=> Oxaloacetate + NADH + H+ (R00342, EC 1.1.1.37). Catalysed by malate dehydrogenase: Sput200_3353.
8. (S)-Malate => L-Malyl-CoA. Reaction R01256. No gene is listed for this step.
9. L-Malyl-CoA => Glyoxylate. Reaction R00473. No gene is listed for this step.
10. Glyoxylate => Glycine. Reaction R00588 (Sput200_3623), as in step 2 of reaction sequence 2.

Reaction sequence 3 (genes listed for only part of it):
1. Formaldehyde => Glycerone. Reaction R01440. No gene is listed for this step.
2. Glycerone => Glycerone phosphate. Reaction R01011. No gene is listed for this step.
3. Glycerone phosphate <=> D-Fructose 1,6-bisphosphate. D-Fructose 1,6-bisphosphate <=> Glycerone phosphate + D-Glyceraldehyde 3-phosphate (R01068, EC 4.1.2.13). Catalysed by fructose-bisphosphate aldolase, class II: Sput200_0871.
4. D-Fructose 1,6-bisphosphate => D-Fructose 6-phosphate. D-Fructose 1,6-bisphosphate + H2O <=> D-Fructose 6-phosphate + Orthophosphate (R00762, EC 3.1.3.11). Catalysed by fructose-1,6-bisphosphatase I: Sput200_0608.

Further reactions:
- Acetate <=> Acetyl phosphate. ATP + Acetate <=> ADP + Acetyl phosphate (R00315, EC 2.7.2.1). Catalysed by acetate kinase: Sput200_2408.
- Acetyl phosphate <=> Acetyl-CoA. Acetyl-CoA + Orthophosphate <=> CoA + Acetyl phosphate (R00230, EC 2.3.1.8). Catalysed by phosphate acetyltransferase: Sput200_2409.
- Acetate <=> Acetyl-CoA. ATP + Acetate + CoA <=> AMP + Diphosphate + Acetyl-CoA (R00235, EC 6.2.1.1). Catalysed by acetyl-CoA synthetase: Sput200_2375.
- (2R)-3-Sulfolactate => 3-Sulfopyruvate. (2R)-3-Sulfolactate + NAD+ <=> 3-Sulfopyruvate + NADH + H+ (R07136, EC 1.1.1.37). Catalysed by malate dehydrogenase: Sput200_3353.
- L-Serine => 5,10-Methylenetetrahydromethanopterin. L-Serine + 5,6,7,8-Tetrahydromethanopterin <=> 5,10-Methylenetetrahydromethanopterin + Glycine + H2O (R09099, EC 2.1.2.1). Catalysed by glycine hydroxymethyltransferase: Sput200_2918.
- 2-Phospho-D-glycerate <=> 3-Phospho-D-glycerate (R01518, EC 5.4.2.12). Catalysed by 2,3-bisphosphoglycerate-independent phosphoglycerate mutase: Sput200_4222.
- Formate => CO2. Formate + NAD+ <=> H+ + CO2 + NADH (R00519, EC 1.17.1.9). Catalysed by formate dehydrogenase major subunit: Sput200_4042, Sput200_4046, Sput200_3160; formate dehydrogenase iron-sulfur subunit: Sput200_4043, Sput200_4047; formate dehydrogenase subunit gamma: Sput200_4044, Sput200_4048.
- Pyruvate => Phosphoenolpyruvate. ATP + Pyruvate + H2O <=> AMP + Phosphoenolpyruvate + Orthophosphate (R00199, EC 2.7.9.2). Catalysed by pyruvate, water dikinase: Sput200_2266.
- Coenzyme F420 => Coenzyme F420-3. ATP + Coenzyme F420 + L-Glutamate <=> ADP + Coenzyme F420-3 + Orthophosphate (R09401, EC 6.3.2.32). Catalysed by gamma-F420-2:alpha-L-glutamate ligase: Sput200_1771.
- S-(Hydroxymethyl)glutathione => S-Formylglutathione. S-(Hydroxymethyl)glutathione + NAD+ <=> S-Formylglutathione + NADH + H+ (R06983, EC 1.1.1.284). Catalysed by S-(hydroxymethyl)glutathione dehydrogenase / alcohol dehydrogenase: Sput200_1836.
- S-Formylglutathione => Formate. S-Formylglutathione + H2O <=> Formate + Glutathione (R00527, EC 3.1.2.12). Catalysed by S-formylglutathione hydrolase: Sput200_1837.

Name of this pathway: Methane metabolism - Shewanella putrefaciens 200
KEGG pathway shp00680
Class: Metabolism > Energy metabolism

Methane is metabolized principally by methanotrophs and methanogens in the global carbon cycle. Methanotrophs consume methane as the only source of carbon, while methanogens produce methane as a metabolic byproduct. Methylotrophs, which are microorganisms that can obtain energy for growth by oxidizing one-carbon compounds, such as methanol and methane, are situated between methanotrophs and methanogens. Methanogens can obtain energy for growth by converting a limited number of substrates to methane under anaerobic conditions. Three types of methanogenic pathways are known: CO2 to methane, methanol to methane, and acetate to methane. Methanogens use 2-mercaptoethanesulfonate (CoM; coenzyme M) as the terminal methyl carrier in methanogenesis and have four enzymes for CoM biosynthesis. Coenzyme B-Coenzyme M heterodisulfide reductase (Hdr), requiring for the final reaction steps of methanogenic pathway, is divided into two types: cytoplasmic HdrABC in most methanogens and membrane-bound HdrED in Methanosarcina species. In methanotrophs and methyltrophs methane is oxidized to form formaldehyde, which is at the diverging point for further oxidation to CO2 for energy source and assimilation for biosynthesis. There are three pathways that convert formaldehyde to C2 or C3 compounds: serine pathway, ribulose monophosphate pathway, and xylulose monophosphate pathway. The first two pathways are found in prokaryotes and the third is found in yeast. As a special case of methylotrophs, various amines can be used as carbon sources in trimethylamine metabolism.

Modules complete in this genome:
- Serine biosynthesis, glycerate-3P => serine (M00020)
